Alanine, aspartate and glutamate metabolism in Desulfovibrio piezophilus (strain DSM 21447 / JCM 15486 / C1TLV30)
Subsystem of Path2Models BMID000000142056, a genome-scale metabolic model of Desulfovibrio piezophilus (strain DSM 21447 / JCM 15486 / C1TLV30). It holds 28 reactions and 29 genes.
The model assigns no subsystems; reactions are grouped by the KEGG pathway of their KEGG reaction, so a group may be only a fragment of its pathway. Arrows are two-way because the pipeline did not curate directions.

1. 5-phosphoribosylamine:diphosphate phospho-alpha-D-ribosyltransferase (glutamate-amidating), EC 2.4.2.14
   H2O + L-glutamine zwitterion + 5-phosphoribosyl diphosphate <-> diphosphate(3-) + 5-phosphonato-D-ribosylaminium(1-) + L-glutamate  (intracellular)
   Genes: BN4_10899
   KEGG R01072

2. hydrogen-carbonate:L-glutamine amido-ligase (ADP-forming, carbamate-phosphorylating), EC 6.3.5.5
   H2O + 2 ATP + L-glutamine zwitterion + bicarbonate <-> 2 H(+) + carbamoyl phosphate(2-) + 2 ADP + L-glutamate + phosphate  (intracellular)
   Genes: BN4_10900 or BN4_12166 or BN4_20439
   KEGG R00575

3. carbamoyl-phosphate:L-aspartate carbamoyltransferase, EC 2.1.3.2
   H(+) + N-carbamoyl-L-aspartate(2-) + phosphate <-> carbamoyl phosphate(2-) + L-aspartate(1-)  (intracellular)
   Genes: BN4_11983
   KEGG R01397

4. IMP:L-aspartate ligase (GDP-forming), EC 6.3.4.4
   H(+) + IMP(2-) + L-aspartate(1-) + GTP <-> 2 H(+) + GDP(2-) + N(6)-(1,2-dicarboxylatoethyl)-AMP(4-) + phosphate  (intracellular)
   Genes: BN4_20299
   KEGG R01135

5. N6-(1,2-dicarboxyethyl)AMP AMP-lyase (fumarate-forming), EC 4.3.2.2
   AMP + fumarate(2-) <-> N(6)-(1,2-dicarboxylatoethyl)-AMP(4-)  (intracellular)
   Genes: BN4_11506
   KEGG R01083

6. L-aspartate:L-glutamine amido-ligase (AMP-forming), EC 6.3.5.4
   H2O + ATP + L-glutamine zwitterion + L-aspartate(1-) <-> H(+) + diphosphate(3-) + AMP + L-asparagine zwitterion + L-glutamate  (intracellular)
   Genes: BN4_12067 or BN4_12189 or BN4_12690 or BN4_12375 or BN4_10071 or BN4_11987 or BN4_20016
   KEGG R00578

7. L-Asparagine amidohydrolase, EC 3.5.1.1, 3.5.1.38, 3.5.5.4
   NH4(+) + L-aspartate(1-) <-> L-asparagine zwitterion + H2O  (intracellular)
   Genes: BN4_12375 or BN4_12067 or BN4_12189 or BN4_12690
   KEGG R00485

8. L-aspartate:ammonia ligase (AMP-forming), EC 6.3.1.1, 6.3.5.4
   H(+) + diphosphate(3-) + AMP + L-asparagine zwitterion <-> NH4(+) + ATP + L-aspartate(1-)  (intracellular)
   Genes: BN4_12067 or BN4_12189 or BN4_12375 or BN4_12690
   KEGG R00483

9. L-Aspartic acid:oxygen oxidoreductase (deaminating), EC 1.4.3.15, 1.4.3.16, 1.4.3.2
   H2O + dioxygen + L-aspartate(1-) <-> NH4(+) + hydrogen peroxide + oxaloacetate  (intracellular)
   Genes: BN4_10458 or BN4_11868
   KEGG R00357

10. L-Aspartate ammonia-lyase, EC 3.5.1.38, 4.3.1.1
   NH4(+) + fumarate(2-) <-> L-aspartate(1-)  (intracellular)
   Genes: BN4_20315
   KEGG R00490

11. L-Aspartate:2-oxoglutarate aminotransferase, EC 2.6.1.1
   oxaloacetate + L-glutamate <-> 2-oxoglutarate + L-aspartate(1-)  (intracellular)
   Genes: BN4_12531 or BN4_12775
   KEGG R00355

12. L-Glutamate:NADP+ oxidoreductase (transaminating), EC 1.4.1.13
   H(+) + 2-oxoglutarate + L-glutamine zwitterion + NADPH <-> NADP(+) + 2 L-glutamate  (intracellular)
   Genes: BN4_10071 or BN4_11987 or BN4_20016 or BN4_10854 or BN4_12531 or BN4_12775 or BN4_12067 or BN4_12189 or BN4_12690
   KEGG R00114

13. L-glutamate:NAD+ oxidoreductase (transaminating), EC 1.4.1.14
   H(+) + NADH(2-) + 2-oxoglutarate + L-glutamine zwitterion <-> NAD(+) + 2 L-glutamate  (intracellular)
   Genes: BN4_10071 or BN4_11987 or BN4_20016 or BN4_10854 or BN4_12531 or BN4_12775 or BN4_12067 or BN4_12189 or BN4_12690
   KEGG R00093

14. L-glutamate:NAD+ oxidoreductase (deaminating), EC 1.4.1.2, 1.4.1.3, 1.4.1.4
   H2O + NAD(+) + L-glutamate <-> H(+) + NADH(2-) + NH4(+) + 2-oxoglutarate  (intracellular)
   Genes: BN4_10854 or BN4_10071 or BN4_11987 or BN4_12531 or BN4_12775 or BN4_20016
   KEGG R00243

15. L-Glutamate:NADP+ oxidoreductase (deaminating), EC 1.4.1.13, 1.4.1.2, 1.4.1.3, 1.4.1.4
   H2O + NADP(+) + L-glutamate <-> H(+) + NH4(+) + 2-oxoglutarate + NADPH  (intracellular)
   Genes: BN4_10071 or BN4_10854 or BN4_11987 or BN4_12531 or BN4_12775 or BN4_20016
   KEGG R00248

16. L-Alanine:2-oxoglutarate aminotransferase, EC 2.6.1.2
   pyruvate + L-glutamate <-> 2-oxoglutarate + L-alanine zwitterion  (intracellular)
   Genes: BN4_12435 or BN4_12531 or BN4_12775
   KEGG R00258

17. L-Alanine:NAD+ oxidoreductase (deaminating), EC 1.4.1.1
   H2O + L-alanine zwitterion + NAD(+) <-> H(+) + NADH(2-) + NH4(+) + pyruvate  (intracellular)
   Genes: BN4_12435
   KEGG R00396

18. Succinate-semialdehyde:NAD+ oxidoreductase, EC 1.2.1.16, 1.2.1.24
   2 H(+) + NADH(2-) + succinate(2-) <-> 4-oxobutanoate + H2O + NAD(+)  (intracellular)
   Genes: BN4_11327
   KEGG R00713

19. (S)-1-pyrroline-5-carboxylate:NAD+ oxidoreductase, EC 1.5.1.-, 1.5.1.12
   2 H2O + (S)-1-pyrroline-5-carboxylate + NAD(+) <-> H(+) + NADH(2-) + L-glutamate  (intracellular)
   Genes: BN4_20509
   KEGG R00707

20. L-Glutamate:ammonia ligase (ADP-forming), EC 6.3.1.2
   H(+) + L-glutamine zwitterion + ADP + phosphate <-> NH4(+) + ATP + L-glutamate  (intracellular)
   Genes: BN4_11556 or BN4_12020
   KEGG R00253

21. (S)-1-pyrroline-5-carboxylate:NADP+ oxidoreductase, EC 1.5.1.12
   2 H2O + (S)-1-pyrroline-5-carboxylate + NADP(+) <-> H(+) + NADPH + L-glutamate  (intracellular)
   Genes: BN4_20509
   KEGG R00708

22. L-glutamine:D-fructose-6-phosphate isomerase (deaminating), EC 2.6.1.16
   L-glutamine zwitterion + beta-D-fructofuranose 6-phosphate(2-) <-> 2-ammonio-2-deoxy-D-glucopyranose 6-phosphate(1-) + L-glutamate  (intracellular)
   Genes: BN4_11516 or BN4_11406
   KEGG R00768

23. L-Glutamine amidohydrolase, EC 1.4.1.13, 1.4.7.1, 3.5.1.2, 3.5.1.38, 4.3.3.6, 6.3.5.4, 6.3.5.5
   H2O + L-glutamine zwitterion <-> NH4(+) + L-glutamate  (intracellular)
   Genes: BN4_11556 or BN4_12020
   KEGG R00256

24. Succinate-semialdehyde:NADP+ oxidoreductase, EC 1.2.1.16, 1.2.1.79
   2 H(+) + succinate(2-) + NADPH <-> 4-oxobutanoate + H2O + NADP(+)  (intracellular)
   Genes: BN4_11327
   KEGG R00714

25. L-Alanine:glyoxylate aminotransferase, EC 2.6.1.44
   pyruvate + glycine <-> L-alanine zwitterion + glyoxylate  (intracellular)
   Genes: BN4_12435
   KEGG R00369

26. L-alanine:oxaloacetate aminotransferase, EC 2.6.1.12
   pyruvate + L-aspartate(1-) <-> L-alanine zwitterion + oxaloacetate  (intracellular)
   Genes: BN4_12435
   KEGG R00400

27. L-Citrulline:L-aspartate ligase (AMP-forming), EC 6.3.4.5
   H(+) + diphosphate(3-) + AMP + (N(omega)-L-arginino)succinate(1-) <-> L-citrulline zwitterion + ATP + L-aspartate(1-)  (intracellular)
   Genes: BN4_10844
   KEGG R01954

28. 2-(Nomega-L-arginino)succinate arginine-lyase (fumarate-forming), EC 4.3.2.1
   L-argininium(1+) + fumarate(2-) <-> (N(omega)-L-arginino)succinate(1-)  (intracellular)
   Genes: BN4_10843
   KEGG R01086

Genes: BN4_10899, BN4_11506, BN4_20299, BN4_10900, BN4_12166, BN4_20439, BN4_11983, BN4_12067, BN4_12189, BN4_12690, BN4_12375, BN4_10071, BN4_11987, BN4_20016, BN4_10458, BN4_11868, BN4_12531, BN4_12775, BN4_10844, BN4_20315, BN4_10843, BN4_12435, BN4_11327, BN4_10854, BN4_11556, BN4_12020, BN4_20509, BN4_11516, BN4_11406